One subsystem of Alcanivorax-pacificus (paromita98/RECONSTRUCTION-OF-GENOME-SCALE-METABOLIC-MODEL), a genome-scale metabolic model of Isoalcanivorax pacificus: 12 reactions and 1 gene.

1. glutathione gamma-glutamylaminopeptidase, EC 3.4.19.13
   H2O + GSH -> L-Glutamate + Cys-Gly  (cytosol)
   Genes: NZ_CP004387_1_117918_116449

2. leukotriene-C4 hydrolase, EC 2.3.2.2
   H2O + Leukotriene C4 <-> L-Glutamate + LTD4  (cytosol)
   Genes: NZ_CP004387_1_117918_116449

3. (5-Glutamyl)-peptide:amino-acid 5-glutamyltransferase, EC 2.3.2.2
   L-Glutamate + L-3-Cyanoalanine <-> H2O + gamma-Glutamyl-beta-cyanoalanine  (cytosol)
   Genes: NZ_CP004387_1_117918_116449

4. gamma-glutamyltranspeptidase family protein, EC 2.3.2.2
   H+ + L-Glutamate + L-3-Cyanoalanine -> H2O + CO2 + gamma-Glutamyl-3-aminopropiononitrile  (cytosol)
   Genes: NZ_CP004387_1_117918_116449

5. gamma-Glutamyl-beta-aminopropiononitrile amidohydrolase, EC 2.3.2.2
   L-Glutamate + 3-Aminopropiononitrile <-> H2O + gamma-Glutamyl-3-aminopropiononitrile  (cytosol)
   Genes: NZ_CP004387_1_117918_116449

6. (5-Glutamyl)-peptide:amino-acid 5-glutamyltransferase, EC 2.3.2.2
   Leukotriene C4 + Amino acid <-> LTD4 + 5-L-Glutamyl amino acid  (cytosol)
   Genes: NZ_CP004387_1_117918_116449

7. (5-L-glutamyl)-peptide:amino-acid 5-glutamyltransferase, EC 2.3.2.2
   H+ + (5-L-Glutamyl)-peptide + Amino acid <-> Peptide + 5-L-Glutamyl amino acid  (cytosol)
   Genes: NZ_CP004387_1_117918_116449

8. (5-L-glutamyl)-peptide:taurine 5-glutamyltransferase, EC 2.3.2.2
   H+ + Taurine + (5-L-Glutamyl)-peptide <-> 5-Glutamyl-taurine + Peptide  (cytosol)
   Genes: NZ_CP004387_1_117918_116449

9. (5-L-glutamyl)-peptide:Se-Methylselenocysteine 5-glutamyltransferase, EC 2.3.2.2
   H+ + (5-L-Glutamyl)-peptide + Se-Methylselenocysteine <-> Peptide + 5-L-Glutamyl-Se-methylselenocysteine  (cytosol)
   Genes: NZ_CP004387_1_117918_116449

10. glutathione:L-amino-acid 5-glutamyltransferase, EC 2.3.2.2
   GSH + L-Amino acid <-> Cys-Gly + (5-L-Glutamyl)-L-amino acid  (cytosol)
   Genes: NZ_CP004387_1_117918_116449

11. gamma-glutamyltranspeptidase family protein, EC 2.3.2.2
   H2O + R-S-Glutathione -> L-Glutamate + R-S-Alanylglycine  (cytosol)
   Genes: NZ_CP004387_1_117918_116449

12. (5-Glutamyl)-peptide:amino-acid 5-glutamyltransferase, EC 2.3.2.2
   H2O + H+ + R-S-Glutathione -> L-Glutamate + R-S-Cysteinylglycine  (cytosol)
   Genes: NZ_CP004387_1_117918_116449

Subsystem: leukotriene biosynthesis